# Metabolic pathways - Ostreococcus lucimarinus (part 4 of 8)
KEGG pathway olu01100
Organism: Ostreococcus lucimarinus (Eukaryotes > Plants > Green algae > Mamiellophyceae)
Projected from a reference pathway through KEGG orthologs, so not all of it need apply to this organism.

[Citrate cycle (TCA cycle, Krebs cycle) (module M00009, partly present)]
10) (S)-Malate <=> Oxaloacetate. Reaction R00342 (OSTLU_87414, OSTLU_12282, OSTLU_24671, OSTLU_32875), as in step 7 of module M00011.

[Ergocalciferol biosynthesis, FPP => ergosterol/ergocalciferol (module M00102, partly present)]
1) trans,trans-Farnesyl diphosphate <=> Presqualene diphosphate. 2 trans,trans-Farnesyl diphosphate <=> Diphosphate + Presqualene diphosphate (R00702, EC 2.5.1.21). Catalysed by farnesyl-diphosphate farnesyltransferase: OSTLU_31144.
2) Presqualene diphosphate <=> Squalene. Presqualene diphosphate + NADPH + H+ <=> Diphosphate + Squalene + NADP+ (R02872, EC 2.5.1.21). Catalysed by farnesyl-diphosphate farnesyltransferase: OSTLU_31144.
3) Squalene <=> (S)-2,3-Epoxysqualene. Squalene + Oxygen + [Reduced NADPH---hemoprotein reductase] <=> (S)-2,3-Epoxysqualene + [Oxidized NADPH---hemoprotein reductase] + H2O (R02874, EC 1.14.14.17). Catalysed by squalene monooxygenase: OSTLU_88065.
4) (S)-2,3-Epoxysqualene <=> Lanosterol. Reaction R03199. No gene is listed for this step.
5) Lanosterol <=> 4,4-Dimethyl-5alpha-cholesta-8,14,24-trien-3beta-ol. Lanosterol + 3 [Reduced NADPH---hemoprotein reductase] + 3 Oxygen <=> 4,4-Dimethyl-5alpha-cholesta-8,14,24-trien-3beta-ol + Formate + 3 [Oxidized NADPH---hemoprotein reductase] + 4 H2O (R05640, EC 1.14.14.154). Catalysed by sterol 14alpha-demethylase: OSTLU_43938.
6) 4,4-Dimethyl-5alpha-cholesta-8,14,24-trien-3beta-ol <=> 14-Demethyllanosterol. 14-Demethyllanosterol + NADP+ <=> 4,4-Dimethyl-5alpha-cholesta-8,14,24-trien-3beta-ol + NADPH + H+ (R05639, EC 1.3.1.70). Catalysed by Delta14-sterol reductase: OSTLU_49215.
7) 14-Demethyllanosterol <=> 4alpha-Methylzymosterol-4-carboxylate. 14-Demethyllanosterol + 6 Ferrocytochrome b5 + 3 Oxygen + 6 H+ <=> 4alpha-Methylzymosterol-4-carboxylate + 6 Ferricytochrome b5 + 4 H2O (R07509, EC 1.14.18.9). Catalysed by methylsterol monooxygenase: OSTLU_38826.
8) 4alpha-Methylzymosterol-4-carboxylate <=> 3-Keto-4-methylzymosterol. Reaction R07494. No gene is listed for this step.
9) 3-Keto-4-methylzymosterol <=> 4alpha-Methylzymosterol. Reaction R07495. No gene is listed for this step.
10) 4alpha-Methylzymosterol <=> 4alpha-Carboxy-5alpha-cholesta-8,24-dien-3beta-ol. 4alpha-Methylzymosterol + 6 Ferrocytochrome b5 + 3 Oxygen + 6 H+ <=> 4alpha-Carboxy-5alpha-cholesta-8,24-dien-3beta-ol + 6 Ferricytochrome b5 + 4 H2O (R12403, EC 1.14.18.9). Catalysed by methylsterol monooxygenase: OSTLU_38826.
11) 4alpha-Carboxy-5alpha-cholesta-8,24-dien-3beta-ol <=> Zymosterone. Reaction R12404. No gene is listed for this step.
12) Zymosterone <=> Zymosterol. Reaction R12405. No gene is listed for this step.
13) Zymosterol <=> Fecosterol. S-Adenosyl-L-methionine + Zymosterol <=> S-Adenosyl-L-homocysteine + Fecosterol (R04427, EC 2.1.1.41). Catalysed by sterol 24-C-methyltransferase: OSTLU_30710.
14) Fecosterol <=> Episterol. Reaction R07497. No gene is listed for this step.
15) Episterol <=> 5-Dehydroepisterol. Episterol + 2 Ferrocytochrome b5 + Oxygen + 2 H+ <=> 5-Dehydroepisterol + 2 Ferricytochrome b5 + 2 H2O (R07491, EC 1.14.19.20). Catalysed by Delta7-sterol 5-desaturase: OSTLU_6297.
16) 5-Dehydroepisterol <=> Ergosta-5,7,22,24(28)-tetraen-3beta-ol. Reaction R07506. No gene is listed for this step.
17) Ergosta-5,7,22,24(28)-tetraen-3beta-ol <=> Ergosterol. Reaction R05641. No gene is listed for this step.
18) Ergosterol <=> Vitamin D2. Ergosterol + hn <=> Vitamin D2 (R03677). Non-enzymatic.

[Photorespiration (module M00532, partly present)]
1) D-Ribulose 1,5-bisphosphate <=> 2-Phosphoglycolate + 3-Phospho-D-glycerate. D-Ribulose 1,5-bisphosphate + Oxygen <=> 3-Phospho-D-glycerate + 2-Phosphoglycolate (R03140, EC 4.1.1.39). Catalysed by ribulose-bisphosphate carboxylase large chain: rbcL; ribulose-bisphosphate carboxylase small chain: OSTLU_28400, OSTLU_42060, OSTLU_89572.
2) 2-Phosphoglycolate <=> Glycolate. 2-Phosphoglycolate + H2O <=> Glycolate + Orthophosphate (R01334, EC 3.1.3.18). Catalysed by phosphoglycolate phosphatase: OSTLU_33094, OSTLU_5787.
3) Glycolate + Oxygen <=> Glyoxylate + Hydrogen peroxide. Reaction R00475. No gene is listed for this step.
4) Hydrogen peroxide => Oxygen. Reaction R00009. No gene is listed for this step.
5) From the product of step 3: Glyoxylate + L-Glutamate <=> 2-Oxoglutarate + Glycine. Glycine + 2-Oxoglutarate <=> Glyoxylate + L-Glutamate (R00372, EC 2.6.1.44). Catalysed by alanine-glyoxylate transaminase / serine-glyoxylate transaminase / serine-pyruvate transaminase: OSTLU_18704.
* Alternative to step 5: Glyoxylate <=> Glycine. L-Alanine + Glyoxylate <=> Pyruvate + Glycine (R00369, EC 2.6.1.44). Catalysed by alanine-glyoxylate transaminase / serine-glyoxylate transaminase / serine-pyruvate transaminase: OSTLU_18704.
6) Glycine <=> L-Serine. 5,10-Methylenetetrahydrofolate + Glycine + H2O <=> Tetrahydrofolate + L-Serine (R00945, EC 2.1.2.1). Catalysed by glycine hydroxymethyltransferase: OSTLU_29554, OSTLU_30421, OSTLU_37794.
7) L-Serine + Glyoxylate <=> Hydroxypyruvate + Glycine (R00588, EC 2.6.1.45). Catalysed by alanine-glyoxylate transaminase / serine-glyoxylate transaminase / serine-pyruvate transaminase: OSTLU_18704.
8) Hydroxypyruvate <=> D-Glycerate. D-Glycerate + NADP+ <=> Hydroxypyruvate + NADPH + H+ (R01392, EC 1.1.1.79). Catalysed by glyoxylate/succinic semialdehyde reductase: OSTLU_45774, OSTLU_50994.
9) D-Glycerate <=> 3-Phospho-D-glycerate. ATP + D-Glycerate <=> ADP + 3-Phospho-D-glycerate (R01514, EC 2.7.1.31). Catalysed by D-glycerate 3-kinase: OSTLU_41282.
10) From the product of step 7: Glycine <=> Ammonia. Reaction R01221 (OSTLU_26284, OSTLU_15203, OSTLU_26614, OSTLU_26241, OSTLU_27674), as in step 4 of module M00621.

[GPI-anchor biosynthesis, core oligosaccharide (module M00065, partly present)]
1) 1-Phosphatidyl-D-myo-inositol <=> (GlcNAc)1 (Ino-P)1. UDP-N-acetyl-D-glucosamine + 1-Phosphatidyl-D-myo-inositol <=> UDP + G00143 (R05916, EC 2.4.1.198). Catalysed by phosphatidylinositol N-acetylglucosaminyltransferase subunit A: OSTLU_49124; phosphatidylinositol N-acetylglucosaminyltransferase subunit C: OSTLU_93333; phosphatidylinositol N-acetylglucosaminyltransferase subunit Q: OSTLU_93396; phosphatidylinositol N-acetylglucosaminyltransferase subunit P: OSTLU_93247.
2) (GlcNAc)1 (Ino-P)1 <=> (GlcN)1 (Ino-P)1. G00143 + H2O <=> G00144 + Acetate (R05917, EC 3.5.1.89). Catalysed by N-acetylglucosaminylphosphatidylinositol deacetylase: OSTLU_34729.
3) (GlcN)1 (Ino-P)1 <=> (GlcN)1 (Ino(acyl)-P)1. G00144 + Palmitoyl-CoA <=> G00145 + CoA (R05918, EC 2.3.-.-). Catalysed by glucosaminylphosphatidylinositol acyltransferase: OSTLU_15960.
4) (GlcN)1 (Ino(acyl)-P)1 <=> (GlcN)1 (Ino(acyl)-P)1 (Man)1. Dolichyl phosphate D-mannose + G00145 <=> Dolichyl phosphate + G00146 (R05919, EC 2.4.1.-). Catalysed by GPI mannosyltransferase 1 subunit M: OSTLU_40166.
5) (GlcN)1 (Ino(acyl)-P)1 (Man)1 <=> (GlcN)1 (Ino(acyl)-P)1 (Man)2. G00146 + Dolichyl phosphate D-mannose <=> G13128 + Dolichyl phosphate (R12350, EC 2.4.1.-). Catalysed by GPI mannosyltransferase 2: OSTLU_92291.
6) (GlcN)1 (Ino(acyl)-P)1 (Man)2 <=> (GlcN)1 (Ino(acyl)-P)1 (Man)2 (EtN)1 (P)1. G13128 + Phosphatidylethanolamine <=> G00148 + 1,2-Diacyl-sn-glycerol (R12351, EC 2.7.-.-). Catalysed by GPI ethanolamine phosphate transferase 1: OSTLU_37402.
7) (GlcN)1 (Ino(acyl)-P)1 (Man)2 (EtN)1 (P)1 <=> (GlcN)1 (Ino(acyl)-P)1 (Man)3 (EtN)1 (P)1. Dolichyl phosphate D-mannose + G00148 <=> Dolichyl phosphate + G00149 (R05922, EC 2.4.1.-). Catalysed by GPI mannosyltransferase 3: OSTLU_87441.
8) (GlcN)1 (Ino(acyl)-P)1 (Man)3 (EtN)1 (P)1 <=> (GlcN)1 (Ino(acyl)-P)1 (Man)3 (EtN)2 (P)2. Phosphatidylethanolamine + G00149 <=> 1,2-Diacyl-sn-glycerol + G13044 (R08107, EC 2.7.-.-). Catalysed by GPI ethanolamine phosphate transferase 3 subunit O: OSTLU_51391.
9) (GlcN)1 (Ino(acyl)-P)1 (Man)3 (EtN)2 (P)2 <=> (GlcN)1 (Ino(acyl)-P)1 (Man)3 (EtN)3 (P)3. Reaction R12702. No gene is listed for this step.

[Pimeloyl-ACP biosynthesis, BioC-BioH pathway, malonyl-ACP => pimeloyl-ACP (module M00572, partly present)]
1) Malonyl-[acyl-carrier protein] <=> Malonyl-[acp] methyl ester. Reaction R09543. No gene is listed for this step.
2) Malonyl-[acp] methyl ester <=> 3-Ketoglutaryl-[acp] methyl ester. Malonyl-[acp] methyl ester + Malonyl-[acyl-carrier protein] <=> 3-Ketoglutaryl-[acp] methyl ester + CO2 + Acyl-carrier protein (R10115, EC 2.3.1.179). Catalysed by 3-oxoacyl-[acyl-carrier-protein] synthase II: OSTLU_13257, OSTLU_18112, OSTLU_29849, OSTLU_35878.
3) 3-Ketoglutaryl-[acp] methyl ester <=> 3-Hydroxyglutaryl-[acp] methyl ester. 3-Ketoglutaryl-[acp] methyl ester + NADPH + H+ <=> 3-Hydroxyglutaryl-[acp] methyl ester + NADP+ (R10116, EC 1.1.1.100). Catalysed by 3-oxoacyl-[acyl-carrier protein] reductase: OSTLU_12103.
4) 3-Hydroxyglutaryl-[acp] methyl ester <=> Enoylglutaryl-[acp] methyl ester. 3-Hydroxyglutaryl-[acp] methyl ester <=> Enoylglutaryl-[acp] methyl ester + H2O (R10117, EC 4.2.1.59). Catalysed by 3-hydroxyacyl-[acyl-carrier-protein] dehydratase: OSTLU_12372.
5) Enoylglutaryl-[acp] methyl ester <=> Glutaryl-[acp] methyl ester. Enoylglutaryl-[acp] methyl ester + NADPH + H+ <=> Glutaryl-[acp] methyl ester + NADP+ (R10118, EC 1.3.1.10). Catalysed by enoyl-[acyl-carrier protein] reductase I: OSTLU_32790.
6) Glutaryl-[acp] methyl ester <=> 3-Ketopimeloyl-[acp] methyl ester. Glutaryl-[acp] methyl ester + Malonyl-[acyl-carrier protein] <=> 3-Ketopimeloyl-[acp] methyl ester + CO2 + Acyl-carrier protein (R10119, EC 2.3.1.179). Catalysed by 3-oxoacyl-[acyl-carrier-protein] synthase II: OSTLU_13257, OSTLU_18112, OSTLU_29849, OSTLU_35878.
7) 3-Ketopimeloyl-[acp] methyl ester <=> 3-Hydroxypimeloyl-[acp] methyl ester. 3-Ketopimeloyl-[acp] methyl ester + NADPH + H+ <=> 3-Hydroxypimeloyl-[acp] methyl ester + NADP+ (R10120, EC 1.1.1.100). Catalysed by 3-oxoacyl-[acyl-carrier protein] reductase: OSTLU_12103.
8) 3-Hydroxypimeloyl-[acp] methyl ester <=> Enoylpimeloyl-[acp] methyl ester. 3-Hydroxypimeloyl-[acp] methyl ester <=> Enoylpimeloyl-[acp] methyl ester + H2O (R10121, EC 4.2.1.59). Catalysed by 3-hydroxyacyl-[acyl-carrier-protein] dehydratase: OSTLU_12372.
9) Enoylpimeloyl-[acp] methyl ester <=> Pimeloyl-[acyl-carrier protein] methyl ester. Enoylpimeloyl-[acp] methyl ester + NADPH + H+ <=> Pimeloyl-[acyl-carrier protein] methyl ester + NADP+ (R10122, EC 1.3.1.10). Catalysed by enoyl-[acyl-carrier protein] reductase I: OSTLU_32790.
10) Pimeloyl-[acyl-carrier protein] methyl ester <=> Pimeloyl-[acyl-carrier protein]. Reaction R09725. No gene is listed for this step.

[Heme biosynthesis, bacteria, glutamyl-tRNA => coproporphyrin III => heme (module M00926, partly present)]
1) L-Glutamyl-tRNA(Glu) <=> (S)-4-Amino-5-oxopentanoate. Reaction R04109 (OSTLU_26395), as in step 2 of module M00121.
2) (S)-4-Amino-5-oxopentanoate <=> 5-Aminolevulinate. Reaction R02272 (OSTLU_28523), as in step 3 of module M00121.
3) 5-Aminolevulinate <=> Porphobilinogen. Reaction R00036 (OSTLU_28845), as in step 4 of module M00121.
4) Porphobilinogen <=> Hydroxymethylbilane. Reaction R00084 (OSTLU_31592), as in step 5 of module M00121.
5) Hydroxymethylbilane <=> Uroporphyrinogen III. Reaction R03165 (OSTLU_5668), as in step 6 of module M00121.
6) Uroporphyrinogen III <=> Coproporphyrinogen III. Reaction R03197 (OSTLU_17656, OSTLU_18446, OSTLU_31578), as in step 7 of module M00121.
7) Coproporphyrinogen III <=> Coproporphyrin III. Coproporphyrinogen III + 3 Oxygen <=> Coproporphyrin III + 3 Hydrogen peroxide (R04178, EC 1.3.3.15). Catalysed by protoporphyrinogen/coproporphyrinogen III oxidase: OSTLU_32279.
8) Coproporphyrin III <=> Fe-coproporphyrin III. Fe-coproporphyrin III + 2 H+ <=> Coproporphyrin III + Fe2+ (R11329, EC 4.99.1.9). Catalysed by protoporphyrin/coproporphyrin ferrochelatase: OSTLU_2831.
9) Fe-coproporphyrin III <=> Heme. Reaction R11522. No gene is listed for this step.

[De novo purine biosynthesis, PRPP + glutamine => IMP (module M00048, partly present)]
1) 5-Phospho-alpha-D-ribose 1-diphosphate + L-Glutamine <=> 5-Phosphoribosylamine. Reaction R01072. No gene is listed for this step.
2) 5-Phosphoribosylamine <=> 5'-Phosphoribosylglycinamide. ATP + 5-Phosphoribosylamine + Glycine <=> ADP + Orthophosphate + 5'-Phosphoribosylglycinamide (R04144, EC 6.3.4.13). Catalysed by phosphoribosylamine---glycine ligase: OSTLU_39441.
3) 5'-Phosphoribosylglycinamide <=> 5'-Phosphoribosyl-N-formylglycinamide. 10-Formyltetrahydrofolate + 5'-Phosphoribosylglycinamide <=> Tetrahydrofolate + 5'-Phosphoribosyl-N-formylglycinamide (R04325, EC 2.1.2.2). Catalysed by phosphoribosylglycinamide formyltransferase: OSTLU_6266.
4) 5'-Phosphoribosyl-N-formylglycinamide <=> 2-(Formamido)-N1-(5'-phosphoribosyl)acetamidine. ATP + 5'-Phosphoribosyl-N-formylglycinamide + L-Glutamine + H2O <=> ADP + Orthophosphate + 2-(Formamido)-N1-(5'-phosphoribosyl)acetamidine + L-Glutamate (R04463, EC 6.3.5.3). Catalysed by phosphoribosylformylglycinamidine synthase: OSTLU_41441.
5) 2-(Formamido)-N1-(5'-phosphoribosyl)acetamidine <=> Aminoimidazole ribotide. Reaction R04208. No gene is listed for this step.
6) Aminoimidazole ribotide <=> 5-Carboxyamino-1-(5-phospho-D-ribosyl)imidazole. Reaction R07404. No gene is listed for this step.
7) 5-Carboxyamino-1-(5-phospho-D-ribosyl)imidazole <=> 1-(5-Phospho-D-ribosyl)-5-amino-4-imidazolecarboxylate. Reaction R07405. No gene is listed for this step.
* Alternative to steps 6-7: Aminoimidazole ribotide <=> 1-(5-Phospho-D-ribosyl)-5-amino-4-imidazolecarboxylate. 1-(5-Phospho-D-ribosyl)-5-amino-4-imidazolecarboxylate <=> Aminoimidazole ribotide + CO2 (R04209, EC 4.1.1.21). Catalysed by phosphoribosylaminoimidazole carboxylase: OSTLU_33376.
8) 1-(5-Phospho-D-ribosyl)-5-amino-4-imidazolecarboxylate <=> 1-(5'-Phosphoribosyl)-5-amino-4-(N-succinocarboxamide)-imidazole. ATP + 1-(5-Phospho-D-ribosyl)-5-amino-4-imidazolecarboxylate + L-Aspartate <=> ADP + Orthophosphate + 1-(5'-Phosphoribosyl)-5-amino-4-(N-succinocarboxamide)-imidazole (R04591, EC 6.3.2.6). Catalysed by phosphoribosylaminoimidazole-succinocarboxamide synthase: OSTLU_43686.
9) 1-(5'-Phosphoribosyl)-5-amino-4-(N-succinocarboxamide)-imidazole <=> 1-(5'-Phosphoribosyl)-5-amino-4-imidazolecarboxamide. Reaction R04559. No gene is listed for this step.
10) 1-(5'-Phosphoribosyl)-5-amino-4-imidazolecarboxamide <=> 1-(5'-Phosphoribosyl)-5-formamido-4-imidazolecarboxamide. 10-Formyltetrahydrofolate + 1-(5'-Phosphoribosyl)-5-amino-4-imidazolecarboxamide <=> Tetrahydrofolate + 1-(5'-Phosphoribosyl)-5-formamido-4-imidazolecarboxamide (R04560, EC 2.1.2.3). Catalysed by phosphoribosylaminoimidazolecarboxamide formyltransferase / IMP cyclohydrolase: OSTLU_14033.
11) 1-(5'-Phosphoribosyl)-5-formamido-4-imidazolecarboxamide <=> IMP. IMP + H2O <=> 1-(5'-Phosphoribosyl)-5-formamido-4-imidazolecarboxamide (R01127, EC 3.5.4.10). Catalysed by phosphoribosylaminoimidazolecarboxamide formyltransferase / IMP cyclohydrolase: OSTLU_14033.

[Siroheme biosynthesis, glutamyl-tRNA => siroheme (module M00846, partly present)]
1) L-Glutamyl-tRNA(Glu) <=> (S)-4-Amino-5-oxopentanoate. Reaction R04109 (OSTLU_26395), as in step 2 of module M00121.
2) (S)-4-Amino-5-oxopentanoate <=> 5-Aminolevulinate. Reaction R02272 (OSTLU_28523), as in step 3 of module M00121.
3) 5-Aminolevulinate <=> Porphobilinogen. Reaction R00036 (OSTLU_28845), as in step 4 of module M00121.
4) Porphobilinogen <=> Hydroxymethylbilane. Reaction R00084 (OSTLU_31592), as in step 5 of module M00121.
5) Hydroxymethylbilane <=> Uroporphyrinogen III. Reaction R03165 (OSTLU_5668), as in step 6 of module M00121.
6) Uroporphyrinogen III <=> Precorrin 2. 2 S-Adenosyl-L-methionine + Uroporphyrinogen III <=> 2 S-Adenosyl-L-homocysteine + Precorrin 2 (R03194, EC 2.1.1.107). Catalysed by uroporphyrin-III C-methyltransferase: OSTLU_4668.
7) Precorrin 2 <=> Sirohydrochlorin. Reaction R03947. No gene is listed for this step.
8) Sirohydrochlorin <=> Siroheme. Siroheme + 2 H+ <=> Fe2+ + Sirohydrochlorin (R02864, EC 4.99.1.4). Catalysed by sirohydrochlorin ferrochelatase: OSTLU_7707.

[Riboflavin biosynthesis, plants and bacteria, GTP => riboflavin/FMN/FAD (module M00125, partly present)]
1) GTP <=> 2,5-Diamino-6-(5-phospho-D-ribosylamino)pyrimidin-4(3H)-one. GTP + 4 H2O <=> Formate + 2,5-Diamino-6-(5-phospho-D-ribosylamino)pyrimidin-4(3H)-one + 2 Orthophosphate (R00425, EC 3.5.4.25). Catalysed by 3,4-dihydroxy 2-butanone 4-phosphate synthase / GTP cyclohydrolase II: OSTLU_87976.
2) 2,5-Diamino-6-(5-phospho-D-ribosylamino)pyrimidin-4(3H)-one <=> 5-Amino-6-(5'-phosphoribosylamino)uracil. Reaction R03459. No gene is listed for this step.
3) 5-Amino-6-(5'-phosphoribosylamino)uracil <=> 5-Amino-6-(5'-phospho-D-ribitylamino)uracil. Reaction R03458. No gene is listed for this step.
4) 5-Amino-6-(5'-phospho-D-ribitylamino)uracil <=> 5-Amino-6-(1-D-ribitylamino)uracil. 5-Amino-6-(5'-phospho-D-ribitylamino)uracil + H2O <=> 5-Amino-6-(1-D-ribitylamino)uracil + Orthophosphate (R07280, EC 3.1.3.104). Catalysed by 5-amino-6-(5-phospho-D-ribitylamino)uracil phosphatase: isr (OSTLU_119473).
5) New starting compound: D-Ribulose 5-phosphate <=> L-3,4-Dihydroxybutan-2-one 4-phosphate. D-Ribulose 5-phosphate <=> L-3,4-Dihydroxybutan-2-one 4-phosphate + Formate (R07281, EC 4.1.99.12). Catalysed by 3,4-dihydroxy 2-butanone 4-phosphate synthase / GTP cyclohydrolase II: OSTLU_87976.
6) 5-Amino-6-(1-D-ribitylamino)uracil + L-3,4-Dihydroxybutan-2-one 4-phosphate <=> 6,7-Dimethyl-8-(D-ribityl)lumazine. Reaction R04457. No gene is listed for this step.
7) 6,7-Dimethyl-8-(D-ribityl)lumazine <=> Riboflavin. 2 6,7-Dimethyl-8-(D-ribityl)lumazine <=> Riboflavin + 5-Amino-6-(1-D-ribitylamino)uracil (R00066, EC 2.5.1.9). Catalysed by riboflavin synthase: OSTLU_8148.
8) Riboflavin <=> FMN. ATP + Riboflavin <=> ADP + FMN (R00549, EC 2.7.1.26). Catalysed by riboflavin kinase: OSTLU_9092; riboflavin kinase / FMN hydrolase: OSTLU_29210.
9) FMN <=> FAD. ATP + FMN <=> Diphosphate + FAD (R00161, EC 2.7.7.2). Catalysed by FAD synthetase: OSTLU_5377.

[Ascorbate biosynthesis, plants, fructose-6P => ascorbate (module M00114, partly present)]
1) D-Fructose 6-phosphate <=> D-Mannose 6-phosphate. D-Mannose 6-phosphate <=> D-Fructose 6-phosphate (R00772, EC 5.3.1.8). Catalysed by mannose-6-phosphate isomerase: OSTLU_3605.
2) D-Mannose 6-phosphate <=> D-Mannose 1-phosphate (R01818, EC 5.4.2.8). Catalysed by phosphomannomutase: OSTLU_39943.
3) D-Mannose 1-phosphate <=> GDP-mannose. Reaction R00885. No gene is listed for this step.
4) GDP-mannose <=> GDP-L-galactose (R00889, EC 5.1.3.18). Catalysed by GDP-D-mannose 3', 5'-epimerase: OSTLU_18701.
5) GDP-L-galactose <=> beta-L-Galactose 1-phosphate. GDP-L-galactose + D-Mannose 1-phosphate <=> beta-L-Galactose 1-phosphate + GDP-mannose (R07678, EC 2.7.7.69). Catalysed by GDP-L-galactose phosphorylase: OSTLU_3702.
6) beta-L-Galactose 1-phosphate <=> L-Galactose. beta-L-Galactose 1-phosphate + H2O <=> L-Galactose + Orthophosphate (R07674, EC 3.1.3.93). Catalysed by inositol-phosphate phosphatase / L-galactose 1-phosphate phosphatase: OSTLU_38679; inositol-phosphate phosphatase / L-galactose 1-phosphate phosphatase / histidinol-phosphatase: OSTLU_31726.
7) L-Galactose <=> L-Galactono-1,4-lactone. Reaction R07675. No gene is listed for this step.
8) L-Galactono-1,4-lactone <=> Ascorbate. L-Galactono-1,4-lactone + 2 Ferricytochrome c <=> Ascorbate + 2 Ferrocytochrome c + 2 H+ (R00640, EC 1.3.2.3). Catalysed by L-galactono-1,4-lactone dehydrogenase: OSTLU_1854.

[C4-dicarboxylic acid cycle, NAD - malic enzyme type (module M00171, partly present)]
1) Phosphoenolpyruvate <=> Oxaloacetate. Reaction R00345 (OSTLU_51006), as in step 1 of module M00172.
2) Oxaloacetate <=> L-Aspartate. L-Aspartate + 2-Oxoglutarate <=> Oxaloacetate + L-Glutamate (R00355, EC 2.6.1.1). Catalysed by aspartate aminotransferase, mitochondrial: OSTLU_31597.
3) L-Aspartate <=> Oxaloacetate. Reaction R00355 (OSTLU_31597), as in step 2 of module M00171.
4) Oxaloacetate <=> (S)-Malate. Reaction R00342 (OSTLU_87414, OSTLU_12282, OSTLU_24671, OSTLU_32875), as in step 7 of module M00011.
5) (S)-Malate <=> Pyruvate. (S)-Malate + NAD+ <=> Pyruvate + CO2 + NADH + H+ (R00214, EC 1.1.1.39). Catalysed by malate dehydrogenase (decarboxylating): OSTLU_26919.
6) Pyruvate <=> L-Alanine. L-Alanine + 2-Oxoglutarate <=> Pyruvate + L-Glutamate (R00258, EC 2.6.1.2). Catalysed by alanine transaminase: OSTLU_30612.
7) L-Alanine <=> Pyruvate. Reaction R00258 (OSTLU_30612), as in step 6 of module M00171.
8) Pyruvate <=> Phosphoenolpyruvate. Reaction R00206 (OSTLU_16882, OSTLU_29856), as in step 4 of module M00172.

[Pantothenate biosynthesis, valine/L-aspartate => pantothenate (module M00119, partly present)]
1) L-Valine <=> 3-Methyl-2-oxobutanoic acid. Reaction R01214 (OSTLU_31397, OSTLU_33086), as in step 5 of module M00019.
2) 3-Methyl-2-oxobutanoic acid <=> 2-Dehydropantoate. 5,10-Methylenetetrahydrofolate + 3-Methyl-2-oxobutanoic acid + H2O <=> Tetrahydrofolate + 2-Dehydropantoate (R01226, EC 2.1.2.11). Catalysed by 3-methyl-2-oxobutanoate hydroxymethyltransferase: panB (OSTLU_119531).
3) 2-Dehydropantoate <=> (R)-Pantoate. (R)-Pantoate + NADP+ <=> 2-Dehydropantoate + NADPH + H+ (R02472, EC 1.1.1.169). Catalysed by 2-dehydropantoate 2-reductase: OSTLU_13695.
4) New starting compound: L-Aspartate <=> beta-Alanine. L-Aspartate <=> beta-Alanine + CO2 (R00489, EC 4.1.1.15). Catalysed by glutamate decarboxylase: OSTLU_36228.
5) (R)-Pantoate + beta-Alanine <=> Pantothenate. ATP + (R)-Pantoate + beta-Alanine <=> AMP + Diphosphate + Pantothenate (R02473, EC 6.3.2.1). Catalysed by pantoate--beta-alanine ligase: OSTLU_35160.

[Ornithine-ammonia cycle (module M00978, partly present)]
1) Ammonia <=> L-Glutamine. ATP + L-Glutamate + Ammonia <=> ADP + Orthophosphate + L-Glutamine (R00253, EC 6.3.1.2). Catalysed by glutamine synthetase: OSTLU_39960.
2) L-Glutamine <=> Carbamoyl phosphate. 2 ATP + L-Glutamine + HCO3- + H2O <=> 2 ADP + Orthophosphate + L-Glutamate + Carbamoyl phosphate (R00575, EC 6.3.5.5). Catalysed by carbamoyl-phosphate synthase large subunit: PYR1L (OSTLU_42572); carbamoyl-phosphate synthase small subunit: PYR1S (OSTLU_28074).
3) Carbamoyl phosphate <=> L-Citrulline. Reaction R01398 (OTC1), as in step 1 of module M00844.
4) L-Citrulline <=> N-(L-Arginino)succinate. Reaction R01954 (OSTLU_19853), as in step 2 of module M00844.
5) N-(L-Arginino)succinate <=> L-Arginine. Reaction R01086 (OSTLU_26950), as in step 3 of module M00844.
6) L-Arginine <=> CO2 + Ammonia. Reaction R13308. No gene is listed for this step.

[NAD biosynthesis, aspartate => quinolinate => NAD (module M00115, partly present)]
1) L-Aspartate <=> Iminoaspartate. L-Aspartate + Oxygen <=> Iminoaspartate + Hydrogen peroxide (R00481, EC 1.4.3.16). Catalysed by L-aspartate oxidase: OSTLU_24902.
2) Iminoaspartate <=> Quinolinate. Quinolinate + 2 H2O + Orthophosphate <=> Iminoaspartate + Glycerone phosphate (R04292, EC 2.5.1.72). Catalysed by quinolinate synthase: OSTLU_28143.
3) Quinolinate <=> Nicotinate D-ribonucleotide. Nicotinate D-ribonucleotide + Diphosphate + CO2 <=> Quinolinate + 5-Phospho-alpha-D-ribose 1-diphosphate (R03348, EC 2.4.2.19). Catalysed by nicotinate-nucleotide pyrophosphorylase (carboxylating): OSTLU_33946.
4) Nicotinate D-ribonucleotide <=> Deamino-NAD+. Reaction R03005. No gene is listed for this step.
5) Deamino-NAD+ <=> NAD+. ATP + Deamino-NAD+ + L-Glutamine + H2O <=> AMP + Diphosphate + NAD+ + L-Glutamate (R00257, EC 6.3.5.1). Catalysed by NAD+ synthase (glutamine-hydrolysing): OSTLU_33475.

[beta-Oxidation, peroxisome, VLCFA (module M00861, partly present)]
1) (6Z,9Z,12Z,15Z,18Z,21Z)-Tetracosahexaenoyl-CoA => (2E,6Z,9Z,12Z,15Z,18Z,21Z)-Tetracosaheptaenoyl-CoA. (6Z,9Z,12Z,15Z,18Z,21Z)-Tetracosahexaenoyl-CoA + Oxygen <=> (2E,6Z,9Z,12Z,15Z,18Z,21Z)-Tetracosaheptaenoyl-CoA + Hydrogen peroxide (R07934, EC 1.3.3.6). Catalysed by acyl-CoA oxidase: OSTLU_13743, OSTLU_26886.
2) (2E,6Z,9Z,12Z,15Z,18Z,21Z)-Tetracosaheptaenoyl-CoA => (3R,6Z,9Z,12Z,15Z,18Z,21Z)-3-Hydroxytetracosahexaenoyl-CoA. Reaction R07935. No gene is listed for this step.
3) (3R,6Z,9Z,12Z,15Z,18Z,21Z)-3-Hydroxytetracosahexaenoyl-CoA => (6Z,9Z,12Z,15Z,18Z,21Z)-3-Oxotetracosahexaenoyl-CoA. Reaction R07936. No gene is listed for this step.
4) (6Z,9Z,12Z,15Z,18Z,21Z)-3-Oxotetracosahexaenoyl-CoA => (4Z,7Z,10Z,13Z,16Z,19Z)-Docosahexaenoyl-CoA. (4Z,7Z,10Z,13Z,16Z,19Z)-Docosahexaenoyl-CoA + Acetyl-CoA <=> CoA + (6Z,9Z,12Z,15Z,18Z,21Z)-3-Oxotetracosahexaenoyl-CoA (R07937, EC 2.3.1.16). Catalysed by acetyl-CoA acyltransferase 1: OSTLU_40909.
5) New starting compound: (6Z,9Z,12Z,15Z,18Z)-Tetracosapentaenoyl-CoA => (2E,6Z,9Z,12Z,15Z,18Z)-Tetracosahexaenoyl-CoA. (6Z,9Z,12Z,15Z,18Z)-Tetracosapentaenoyl-CoA + Oxygen <=> (2E,6Z,9Z,12Z,15Z,18Z)-Tetracosahexaenoyl-CoA + Hydrogen peroxide (R07950, EC 1.3.3.6). Catalysed by acyl-CoA oxidase: OSTLU_13743, OSTLU_26886.
6) (2E,6Z,9Z,12Z,15Z,18Z)-Tetracosahexaenoyl-CoA => (3R,6Z,9Z,12Z,15Z,18Z)-3-Hydroxytetracosapentaenoyl-CoA. Reaction R07951. No gene is listed for this step.
7) (3R,6Z,9Z,12Z,15Z,18Z)-3-Hydroxytetracosapentaenoyl-CoA => (6Z,9Z,12Z,15Z,18Z)-3-Oxotetracosapentaenoyl-CoA. Reaction R07952. No gene is listed for this step.
8) (6Z,9Z,12Z,15Z,18Z)-3-Oxotetracosapentaenoyl-CoA => (4Z,7Z,10Z,13Z,16Z)-Docosapentaenoyl-CoA. (4Z,7Z,10Z,13Z,16Z)-Docosapentaenoyl-CoA + Acetyl-CoA <=> CoA + (6Z,9Z,12Z,15Z,18Z)-3-Oxotetracosapentaenoyl-CoA (R07953, EC 2.3.1.16). Catalysed by acetyl-CoA acyltransferase 1: OSTLU_40909.

[Phenylalanine biosynthesis, chorismate => phenylpyruvate => phenylalanine (module M00024, partly present)]
1) Chorismate <=> Prephenate. Reaction R01715 (OSTLU_16515), as in step 1 of module M00910.
2) Prephenate <=> Phenylpyruvate. Prephenate <=> Phenylpyruvate + H2O + CO2 (R01373, EC 4.2.1.51, 4.2.1.91). Catalysed by arogenate/prephenate dehydratase: OSTLU_13638.
3) Phenylpyruvate <=> L-Phenylalanine. L-Phenylalanine + 2-Oxoglutarate <=> Phenylpyruvate + L-Glutamate (R00694, EC 2.6.1.1, 2.6.1.5, 2.6.1.9). Catalysed by tyrosine aminotransferase: OSTLU_3820; histidinol-phosphate aminotransferase: his8; aspartate aminotransferase, mitochondrial: OSTLU_31597; bifunctional aspartate aminotransferase and glutamate/aspartate-prephenate aminotransferase: OSTLU_89248.

[Adenine ribonucleotide biosynthesis, IMP => ADP,ATP (module M00049, partly present)]
1) IMP <=> N6-(1,2-Dicarboxyethyl)-AMP. GTP + IMP + L-Aspartate <=> GDP + Orthophosphate + N6-(1,2-Dicarboxyethyl)-AMP (R01135, EC 6.3.4.4). Catalysed by adenylosuccinate synthase: OSTLU_19549.
2) N6-(1,2-Dicarboxyethyl)-AMP <=> AMP. Reaction R01083. No gene is listed for this step.
3) AMP <=> ADP. ATP + AMP <=> 2 ADP (R00127, EC 2.7.4.3). Catalysed by adenylate kinase: OSTLU_12518, OSTLU_16234, OSTLU_37399, OSTLU_87896, OSTLU_88233; adenylate kinase: OSTLU_8345.
4) ADP <=> ATP. ATP + NDP <=> ADP + Nucleoside triphosphate (R00331, EC 2.7.4.6). Catalysed by nucleoside-diphosphate kinase: OSTLU_26583, OSTLU_26635, OSTLU_27292.

[Inositol phosphate metabolism, PI=> PIP2 => Ins(1,4,5)P3 => Ins(1,3,4,5)P4 (module M00130, partly present)]
1) 1-Phosphatidyl-D-myo-inositol <=> 1-Phosphatidyl-1D-myo-inositol 4-phosphate. ATP + 1-Phosphatidyl-D-myo-inositol <=> ADP + 1-Phosphatidyl-1D-myo-inositol 4-phosphate (R03361, EC 2.7.1.67). Catalysed by phosphatidylinositol 4-kinase B: OSTLU_40667.
2) 1-Phosphatidyl-1D-myo-inositol 4-phosphate <=> 1-Phosphatidyl-D-myo-inositol 4,5-bisphosphate. ATP + 1-Phosphatidyl-1D-myo-inositol 4-phosphate <=> ADP + 1-Phosphatidyl-D-myo-inositol 4,5-bisphosphate (R03469, EC 2.7.1.68). Catalysed by 1-phosphatidylinositol-4-phosphate 5-kinase: OSTLU_18669, OSTLU_850.
3) 1-Phosphatidyl-D-myo-inositol 4,5-bisphosphate <=> D-myo-Inositol 1,4,5-trisphosphate. 1-Phosphatidyl-D-myo-inositol 4,5-bisphosphate + H2O <=> D-myo-Inositol 1,4,5-trisphosphate + 1,2-Diacyl-sn-glycerol (R03435, EC 3.1.4.11). Catalysed by phosphatidylinositol phospholipase C, delta: OSTLU_50249.
4) D-myo-Inositol 1,4,5-trisphosphate <=> 1D-myo-Inositol 1,3,4,5-tetrakisphosphate. Reaction R03433. No gene is listed for this step.

[Assimilatory sulfate reduction, sulfate => H2S (module M00176, partly present)]
1) Sulfate <=> Adenylyl sulfate. ATP + Sulfate <=> Diphosphate + Adenylyl sulfate (R00529, EC 2.7.7.4). Catalysed by sulfate adenylyltransferase: ATS1 (OSTLU_37879).
2) Adenylyl sulfate <=> 3'-Phosphoadenylyl sulfate. ATP + Adenylyl sulfate <=> ADP + 3'-Phosphoadenylyl sulfate (R00509, EC 2.7.1.25). Catalysed by adenylylsulfate kinase: OSTLU_19676.
3) 3'-Phosphoadenylyl sulfate <=> Sulfite. Reaction R02021. No gene is listed for this step.
